Shigella flexneri 2a str. 2457T (cnapy-org/metabolic-pathway-maps): Transport Outer Membrane Porin
Organism: Shigella flexneri 2a str. 2457T
18 reactions and 4 genes.

1. 3 Phospho D glycerate transport via diffusion extracellular to periplasm (3PGtex)
   3-Phospho-D-glycerate [extracellular space] <-> 3-Phospho-D-glycerate [periplasm]
   Genes: ompN or phoE or ompC

2. Citrate transport via diffusion extracellular to periplasm (ICITtex)
   Isocitrate [extracellular space] <-> Isocitrate [periplasm]
   Genes: ompN or phoE or ompC

3. L cystine transport via diffusion extracellular to periplasm (CYSItex)
   L-Cystine [extracellular space] <-> L-Cystine [periplasm]
   Genes: ompN or phoE or ompC

4. Oxaloacetate transport via diffusion extracellular to periplasm (OAAtex), EC 5.3.2.2
   Oxaloacetate [extracellular space] <-> Oxaloacetate [periplasm]
   Genes: phoE or ompN or ompC

5. Salmochelin SX via diffusion extracellular to periplasm (SALCHSXtex)
   Salmochelin-SX [extracellular space] <-> Salmochelin-SX [periplasm]
   Genes: ompN or phoE or ompC

6. Cisaconitat transport via diffusion extracellular to periplasm (ACONCtex)
   Cis-Aconitate [extracellular space] <-> Cis-Aconitate [periplasm]
   Genes: ompN or phoE or ompC

7. Aminoimidazole riboside transport via diffusion extracellular to periplasm (AIRStex)
   Aminoimidazole-riboside [extracellular space] <-> Aminoimidazole-riboside [periplasm]
   Genes: ompN or phoE or ompC

8. Deoxyribose transport via diffusion extracellular to periplasm (DRIBtex)
   Deoxyribose [extracellular space] <-> Deoxyribose [periplasm]
   Genes: ompN or phoE or ompC

9. Tetrathionate transport via diffusion extracellular to periplasm (TETtex)
   Tetrathionate [extracellular space] <-> Tetrathionate [periplasm]
   Genes: ompN or phoE or ompC

10. AEP transport via diffusion extracellular to periplasm (AEPtex)
   2-Aminoethylphosphonate [extracellular space] <-> 2-Aminoethylphosphonate [periplasm]
   Genes: ompN or phoE or ompC

11. D Tagatose transport via diffusion extracellular to periplasm (TAGtex)
   D-Tagatose [extracellular space] <-> D-Tagatose [periplasm]
   Genes: ompN or phoE or ompC

12. D Glycerate 2 phosphate transport via diffusion extracellular to periplasm (2PGtex)
   D-Glycerate 2-phosphate [extracellular space] <-> D-Glycerate 2-phosphate [periplasm]
   Genes: ompN or phoE or ompC

13. Formamide transport via diffusion extracellular to periplasm (FOAMtex)
   Formamide [extracellular space] <-> Formamide [periplasm]
   Genes: ompN or phoE or ompC

14. Cellobiose transport transport via diffusion extracellular to periplasm (CLBtex)
   Cellobiose [extracellular space] <-> Cellobiose [periplasm]
   Genes: ompN or phoE or ompF or ompC

15. Raffinose transport transport via diffusion extracellular to periplasm (RAFFtex)
   Raffinose [extracellular space] <-> Raffinose [periplasm]
   Genes: ompN or phoE or ompF or ompC

16. 3 hydroxyphenylacetic acid transport via diffusion extracellular to periplasm (3hoxpactex)
   3 Hydroxyphenylacetic acid [extracellular space] <-> 3 Hydroxyphenylacetic acid [periplasm]
   Genes: ompN or phoE or ompF or ompC

17. D Galactosamine transport transport via diffusion extracellular to periplasm (GALAMtex)
   D Galactosamine [extracellular space] <-> D Galactosamine [periplasm]
   Genes: ompN or phoE or ompF or ompC

18. Salicin transport transport via diffusion extracellular to periplasm (SALCNtex)
   Salicin [extracellular space] <-> Salicin [periplasm]
   Genes: ompN or phoE or ompF or ompC

Genes: ompN, phoE, ompC, ompF